Biosynthesis of cofactors - Streptomyces stoeckheimensis
KEGG pathway ssto01240
Organism: Streptomyces stoeckheimensis (Prokaryotes > Bacteria > Actinomycetota > Streptomyces)
Genes are placed on KEGG's reference pathway by orthology. The organism may not use every step.
Only part of this genome's gene assignments is listed here.
Class: Pathway map

[Heme biosynthesis, plants and bacteria, glutamate => heme (module M00121, complete in this genome)]
(1) L-Glutamate => L-Glutamyl-tRNA(Glu). tRNA(Glu) + L-Glutamate + ATP <=> L-Glutamyl-tRNA(Glu) + Diphosphate + AMP (R05578, EC 6.1.1.17). Catalysed by glutamyl-tRNA synthetase: gltX (ACE1OC_12385).
(2) L-Glutamyl-tRNA(Glu) => (S)-4-Amino-5-oxopentanoate. Reaction R04109.
(3) (S)-4-Amino-5-oxopentanoate => 5-Aminolevulinate. Reaction R02272.
(4) 5-Aminolevulinate => Porphobilinogen. 2 5-Aminolevulinate <=> Porphobilinogen + 2 H2O (R00036, EC 4.2.1.24). Catalysed by porphobilinogen synthase: hemB (ACE1OC_17845).
(5) Porphobilinogen => Hydroxymethylbilane. 4 Porphobilinogen + H2O <=> Hydroxymethylbilane + 4 Ammonia (R00084, EC 2.5.1.61). Catalysed by hydroxymethylbilane synthase: hemC (ACE1OC_17865).
(6) Hydroxymethylbilane => Uroporphyrinogen III. Reaction R03165.
(7) Uroporphyrinogen III => Coproporphyrinogen III. Uroporphyrinogen III <=> Coproporphyrinogen III + 4 CO2 (R03197, EC 4.1.1.37). Catalysed by uroporphyrinogen decarboxylase: hemE (ACE1OC_10050).
(8) Coproporphyrinogen III => Protoporphyrinogen IX. Reaction R03220 or R06895.
(9) Protoporphyrinogen IX => Protoporphyrin. Protoporphyrinogen IX + 3 Oxygen <=> Protoporphyrin + 3 Hydrogen peroxide (R03222, EC 1.3.3.4). Catalysed by protoporphyrinogen/coproporphyrinogen III oxidase: hemG (ACE1OC_10030), hemG (ACE1OC_14260).
(10) Protoporphyrin => Heme. Reaction R00310.

[Biotin biosynthesis, pimeloyl-ACP/CoA => biotin (module M00123, complete in this genome)]
(1) Pimeloyl-[acyl-carrier protein] => 8-Amino-7-oxononanoate. Pimeloyl-[acyl-carrier protein] + L-Alanine <=> 8-Amino-7-oxononanoate + Acyl-carrier protein + CO2 (R10124, EC 2.3.1.47). Catalysed by 8-amino-7-oxononanoate synthase: ACE1OC_34255.
(2) New starting compound: Pimeloyl-CoA => 8-Amino-7-oxononanoate. Pimeloyl-CoA + L-Alanine <=> 8-Amino-7-oxononanoate + CoA + CO2 (R03210, EC 2.3.1.47). Catalysed by 8-amino-7-oxononanoate synthase: ACE1OC_34255.
(3) 8-Amino-7-oxononanoate => 7,8-Diaminononanoate. Reaction R03231.
(4) 7,8-Diaminononanoate => Dethiobiotin. ATP + 7,8-Diaminononanoate + CO2 <=> ADP + Orthophosphate + Dethiobiotin (R03182, EC 6.3.3.3). Catalysed by dethiobiotin synthetase: bioD (ACE1OC_34240).
(5) Dethiobiotin => Biotin. Dethiobiotin + Sulfur donor + 2 S-Adenosyl-L-methionine + 2 e- + 2 H+ <=> Biotin + 2 L-Methionine + 2 5'-Deoxyadenosine (R01078, EC 2.8.1.6). Catalysed by biotin synthase: bioB (ACE1OC_34250).

[Lipoic acid biosynthesis, plants and bacteria, octanoyl-ACP => dihydrolipoyl-E2/H (module M00881, complete in this genome)]
(1) Octanoyl-[acp] => [Lipoyl-carrier protein E2]-N6-octanoyl-L-lysine. Octanoyl-[acp] + Lipoyl-carrier protein E2 <=> [Lipoyl-carrier protein E2]-N6-octanoyl-L-lysine + Acyl-carrier protein (R12427, EC 2.3.1.181). Catalysed by lipoyl(octanoyl) transferase: lipB (ACE1OC_29005).
(2) [Lipoyl-carrier protein E2]-N6-octanoyl-L-lysine => Enzyme N6-(dihydrolipoyl)lysine. [Lipoyl-carrier protein E2]-N6-octanoyl-L-lysine + [Fe-S] cluster scaffold protein carrying a [4Fe-4S]2+ cluster + 2 S-Adenosyl-L-methionine + 2 Reduced [2Fe-2S] ferredoxin + 8 H+ <=> Enzyme N6-(dihydrolipoyl)lysine + [Fe-S] cluster scaffold protein + 2 Hydrogen sulfide + 4 Fe2+ + 2 L-Methionine + 2 5'-Deoxyadenosine + 2 Oxidized [2Fe-2S] ferredoxin (R12423, EC 2.8.1.8). Catalysed by lipoyl synthase: lipA (ACE1OC_29010).
(3) From the substrate of step 1: Octanoyl-[acp] => [Glycine cleavage system H]-N6-octanoyl-L-lysine. Octanoyl-[acp] + Glycine cleavage system H <=> [Glycine cleavage system H]-N6-octanoyl-L-lysine + Acyl-carrier protein (R12428, EC 2.3.1.181). Catalysed by lipoyl(octanoyl) transferase: lipB.
(4) [Glycine cleavage system H]-N6-octanoyl-L-lysine => Dihydrolipoylprotein. [Glycine cleavage system H]-N6-octanoyl-L-lysine + [Fe-S] cluster scaffold protein carrying a [4Fe-4S]2+ cluster + 2 S-Adenosyl-L-methionine + 2 Reduced [2Fe-2S] ferredoxin + 8 H+ <=> Dihydrolipoylprotein + [Fe-S] cluster scaffold protein + 2 Hydrogen sulfide + 4 Fe2+ + 2 L-Methionine + 2 5'-Deoxyadenosine + 2 Oxidized [2Fe-2S] ferredoxin (R12424, EC 2.8.1.8). Catalysed by lipoyl synthase: lipA.

[Pantothenate biosynthesis, valine/L-aspartate => pantothenate (module M00119, complete in this genome)]
(1) L-Valine <=> 3-Methyl-2-oxobutanoic acid. Reaction R01214.
(2) 3-Methyl-2-oxobutanoic acid => 2-Dehydropantoate. 5,10-Methylenetetrahydrofolate + 3-Methyl-2-oxobutanoic acid + H2O <=> Tetrahydrofolate + 2-Dehydropantoate (R01226, EC 2.1.2.11). Catalysed by 3-methyl-2-oxobutanoate hydroxymethyltransferase: panB (ACE1OC_28665).
(3) 2-Dehydropantoate => (R)-Pantoate. Reaction R02472.
(4) New starting compound: L-Aspartate => beta-Alanine. L-Aspartate <=> beta-Alanine + CO2 (R00489, EC 4.1.1.11). Catalysed by aspartate 1-decarboxylase: panD (ACE1OC_05815).
(5) (R)-Pantoate + beta-Alanine => Pantothenate. ATP + (R)-Pantoate + beta-Alanine <=> AMP + Diphosphate + Pantothenate (R02473, EC 6.3.2.1). Catalysed by pantoate--beta-alanine ligase: panC (ACE1OC_18135).

[Coenzyme A biosynthesis, pantothenate => CoA (module M00120, complete in this genome)]
(1) Pantothenate => D-4'-Phosphopantothenate. ATP + Pantothenate <=> ADP + D-4'-Phosphopantothenate (R03018, EC 2.7.1.33). Catalysed by type I pantothenate kinase: coaA (ACE1OC_16605).
(2) D-4'-Phosphopantothenate => (R)-4'-Phosphopantothenoyl-L-cysteine. Reaction R04230 or R04231.
(3) (R)-4'-Phosphopantothenoyl-L-cysteine => Pantetheine 4'-phosphate. Reaction R03269.
(4) Pantetheine 4'-phosphate => Dephospho-CoA. ATP + Pantetheine 4'-phosphate <=> Diphosphate + Dephospho-CoA (R03035, EC 2.7.7.3). Catalysed by pantetheine-phosphate adenylyltransferase: coaD (ACE1OC_12265).
(5) Dephospho-CoA => CoA. ATP + Dephospho-CoA <=> ADP + CoA (R00130, EC 2.7.1.24). Catalysed by dephospho-CoA kinase: coaE (ACE1OC_30380).

[Adenine ribonucleotide biosynthesis, IMP => ADP,ATP (module M00049, complete in this genome)]
(1) IMP => N6-(1,2-Dicarboxyethyl)-AMP. Reaction R01135.
(2) N6-(1,2-Dicarboxyethyl)-AMP => AMP. N6-(1,2-Dicarboxyethyl)-AMP <=> Fumarate + AMP (R01083, EC 4.3.2.2). Catalysed by adenylosuccinate lyase: purB (ACE1OC_34200), purB (ACE1OC_40230).
(3) AMP => ADP. Reaction R00127 or R00333.
(4) ADP => ATP. ATP + NDP <=> ADP + Nucleoside triphosphate (R00331, EC 2.7.4.6). Catalysed by nucleoside-diphosphate kinase: ndk (ACE1OC_27110).

[Cobalamin biosynthesis, aerobic, uroporphyrinogen III => precorrin 2 => cobyrinate a,c-diamide (module M00925, partly present)]
(1) Uroporphyrinogen III => Precorrin 2. 2 S-Adenosyl-L-methionine + Uroporphyrinogen III <=> 2 S-Adenosyl-L-homocysteine + Precorrin 2 (R03194, EC 2.1.1.107). Catalysed by uroporphyrin-III C-methyltransferase / precorrin-2 dehydrogenase / sirohydrochlorin ferrochelatase: cobA (ACE1OC_32550).
(2) Precorrin 2 => Precorrin 3A. S-Adenosyl-L-methionine + Precorrin 2 <=> S-Adenosyl-L-homocysteine + Precorrin 3A + H+ (R03948, EC 2.1.1.130). Catalysed by precorrin-2 C20-methyltransferase / precorrin-3B C17-methyltransferase: ACE1OC_09510.
(3) Precorrin 3A => Precorrin 3B. Precorrin 3A + Oxygen + NADH + H+ <=> Precorrin 3B + NAD+ + H2O (R05217, EC 1.14.13.83). Catalysed by precorrin-3B synthase: cobG (ACE1OC_09520).
(4) Precorrin 3B => Precorrin 4. S-Adenosyl-L-methionine + Precorrin 3B <=> S-Adenosyl-L-homocysteine + Precorrin 4 (R05180, EC 2.1.1.131). Catalysed by precorrin-2 C20-methyltransferase / precorrin-3B C17-methyltransferase: ACE1OC_09510.
(5) Precorrin 4 => Precorrin 5. S-Adenosyl-L-methionine + Precorrin 4 <=> S-Adenosyl-L-homocysteine + Precorrin 5 (R05181, EC 2.1.1.133). Catalysed by precorrin-4/cobalt-precorrin-4 C11-methyltransferase: cobM (ACE1OC_09495).
(6) Precorrin 5 => Precorrin 6X. Precorrin 6X + Acetate + S-Adenosyl-L-homocysteine <=> Precorrin 5 + S-Adenosyl-L-methionine + H2O (R05219, EC 2.1.1.152). Catalysed by precorrin-6A synthase: cobF (ACE1OC_07015).
(7) Precorrin 6X => Precorrin 6Y. Reaction R05150.
(8) Precorrin 6Y => Precorrin 8X. 2 S-Adenosyl-L-methionine + Precorrin 6Y <=> 2 S-Adenosyl-L-homocysteine + Precorrin 8X + CO2 (R05149, EC 2.1.1.132). Catalysed by precorrin-6B C5,15-methyltransferase / cobalt-precorrin-6B C5,C15-methyltransferase: cbiE (ACE1OC_09490), cbiE (ACE1OC_32540).
(9) Precorrin 8X => Hydrogenobyrinate. Reaction R05177.
(10) Hydrogenobyrinate => Hydrogenobyrinate a,c diamide. Hydrogenobyrinate + 2 L-Glutamine + 2 ATP + 2 H2O <=> Hydrogenobyrinate a,c diamide + 2 Orthophosphate + 2 L-Glutamate + 2 ADP (R05224, EC 6.3.5.9). Catalysed by cobyrinic acid a,c-diamide synthase: ACE1OC_30890.
(11) Hydrogenobyrinate a,c diamide => Cob(II)yrinate a,c diamide. Reaction R05227.

[Siroheme biosynthesis, glutamyl-tRNA => siroheme (module M00846, partly present)]
(1) L-Glutamyl-tRNA(Glu) => (S)-4-Amino-5-oxopentanoate. Reaction R04109.
(2) (S)-4-Amino-5-oxopentanoate => 5-Aminolevulinate. Reaction R02272.
(3) 5-Aminolevulinate => Porphobilinogen. Reaction R00036 (hemB), as in step 4 of module M00121.
(4) Porphobilinogen => Hydroxymethylbilane. Reaction R00084 (hemC), as in step 5 of module M00121.
(5) Hydroxymethylbilane => Uroporphyrinogen III. Reaction R03165.
(6) Uroporphyrinogen III => Precorrin 2. Reaction R03194 (cobA), as in step 1 of module M00925.
(7) Precorrin 2 => Sirohydrochlorin. Precorrin 2 + NAD+ <=> Sirohydrochlorin + NADH + H+ (R03947, EC 1.3.1.76). Catalysed by uroporphyrin-III C-methyltransferase / precorrin-2 dehydrogenase / sirohydrochlorin ferrochelatase: cobA.
(8) Sirohydrochlorin => Siroheme. Siroheme + 2 H+ <=> Fe2+ + Sirohydrochlorin (R02864, EC 4.99.1.4). Catalysed by uroporphyrin-III C-methyltransferase / precorrin-2 dehydrogenase / sirohydrochlorin ferrochelatase: cobA.

[NAD biosynthesis, aspartate => quinolinate => NAD (module M00115, partly present)]
(1) L-Aspartate => Iminoaspartate. Reaction R00481 or R07410 or R07407.
(2) Iminoaspartate => Quinolinate. Quinolinate + 2 H2O + Orthophosphate <=> Iminoaspartate + Glycerone phosphate (R04292, EC 2.5.1.72). Catalysed by quinolinate synthase: nadA (ACE1OC_29180).
(3) Quinolinate => Nicotinate D-ribonucleotide. Nicotinate D-ribonucleotide + Diphosphate + CO2 <=> Quinolinate + 5-Phospho-alpha-D-ribose 1-diphosphate (R03348, EC 2.4.2.19). Catalysed by nicotinate-nucleotide pyrophosphorylase (carboxylating): nadC (ACE1OC_18125).
(4) Nicotinate D-ribonucleotide => Deamino-NAD+. ATP + Nicotinate D-ribonucleotide <=> Diphosphate + Deamino-NAD+ (R03005, EC 2.7.7.18). Catalysed by nicotinate-nucleotide adenylyltransferase: nadD (ACE1OC_27250).
(5) Deamino-NAD+ => NAD+. ATP + Deamino-NAD+ + Ammonia <=> AMP + Diphosphate + NAD+ (R00189, EC 6.3.1.5). Catalysed by NAD+ synthase: nadE (ACE1OC_39570).

[Pyrimidine ribonucleotide biosynthesis, UMP => UDP/UTP,CDP/CTP (module M00052, partly present)]
(1) UMP <=> UDP. ATP + UMP <=> ADP + UDP (R00158, EC 2.7.4.22). Catalysed by uridylate kinase: pyrH (ACE1OC_12015).
(2) UDP <=> UTP. ATP + UDP <=> ADP + UTP (R00156, EC 2.7.4.6). Catalysed by nucleoside-diphosphate kinase: ndk.
(3) UTP => CTP. Reaction R00571 or R00573.
(4) CTP <=> CDP. ATP + CDP <=> ADP + CTP (R00570, EC 2.7.4.6). Catalysed by nucleoside-diphosphate kinase: ndk.

[Molybdenum cofactor biosynthesis, GTP => molybdenum cofactor (module M00880, partly present)]
(1) GTP => (8S)-3',8-Cyclo-7,8-dihydroguanosine 5'-triphosphate. GTP + S-Adenosyl-L-methionine + Reduced acceptor <=> (8S)-3',8-Cyclo-7,8-dihydroguanosine 5'-triphosphate + 5'-Deoxyadenosine + L-Methionine + Acceptor (R09394, EC 4.1.99.22). Catalysed by GTP 3',8-cyclase: moaA (ACE1OC_31070).
(2) (8S)-3',8-Cyclo-7,8-dihydroguanosine 5'-triphosphate => Precursor Z. (8S)-3',8-Cyclo-7,8-dihydroguanosine 5'-triphosphate + H2O <=> Precursor Z + Diphosphate (R11372, EC 4.6.1.17). Catalysed by cyclic pyranopterin monophosphate synthase: moaC (ACE1OC_24375).
(3) Precursor Z => Molybdopterin. Precursor Z + 2 Thiocarboxy-[sulfur-carrier protein] <=> Molybdopterin + 2 Sulfur-carrier protein (R09395, EC 2.8.1.12). Catalysed by molybdopterin synthase catalytic subunit: ACE1OC_14100.
(4) Molybdopterin => Adenylated molybdopterin. Reaction R09726.
(5) Adenylated molybdopterin => Molybdoenzyme molybdenum cofactor. Reaction R09735.

[Menaquinone biosynthesis, futalosine pathway (module M00930, partly present)]
(1) Chorismate => 3-[(1-Carboxyvinyl)oxy]benzoate. Reaction R10666.
(2) 3-[(1-Carboxyvinyl)oxy]benzoate => 6-Amino-6-deoxyfutalosine. S-Adenosyl-L-methionine + 3-[(1-Carboxyvinyl)oxy]benzoate + H2O <=> 6-Amino-6-deoxyfutalosine + L-Methionine + HCO3- (R10667, EC 2.5.1.120). Catalysed by aminodeoxyfutalosine synthase: mqnE (ACE1OC_17605).
(3) 6-Amino-6-deoxyfutalosine => Futalosine. Reaction R10695.
(4) Futalosine => Dehypoxanthine futalosine. Futalosine + H2O <=> Dehypoxanthine futalosine + Hypoxanthine (R08587, EC 3.2.2.26). Catalysed by futalosine hydrolase: ACE1OC_22905.
(5) Dehypoxanthine futalosine => Cyclic dehypoxanthine futalosine. Dehypoxanthine futalosine + S-Adenosyl-L-methionine <=> Cyclic dehypoxanthine futalosine + 5'-Deoxyadenosine + L-Methionine (R08588, EC 1.21.98.1). Catalysed by cyclic dehypoxanthinyl futalosine synthase: mqnC (ACE1OC_17410).
(6) Cyclic dehypoxanthine futalosine => 1,4-Dihydroxy-6-naphthoate. Reaction R08589.

[Further reactions]
  Cobalt-sirohydrochlorin => Cobalt-factor III. Cobalt-sirohydrochlorin + S-Adenosyl-L-methionine <=> Cobalt-factor III + S-Adenosyl-L-homocysteine (R05808, EC 2.1.1.151). Catalysed by precorrin-2 C20-methyltransferase / precorrin-3B C17-methyltransferase: ACE1OC_09510.
  Cobalt-precorrin 4 => Cobalt-precorrin 5A. Cobalt-precorrin 4 + S-Adenosyl-L-methionine <=> Cobalt-precorrin 5A + S-Adenosyl-L-homocysteine (R05810, EC 2.1.1.271). Catalysed by precorrin-4/cobalt-precorrin-4 C11-methyltransferase: cobM.
  Cobalt-dihydro-precorrin 6 => Cobalt-precorrin 7. Cobalt-dihydro-precorrin 6 + S-Adenosyl-L-methionine <=> Cobalt-precorrin 7 + S-Adenosyl-L-homocysteine + CO2 (R07774, EC 2.1.1.196). Catalysed by precorrin-6B C5,15-methyltransferase / cobalt-precorrin-6B C5,C15-methyltransferase: cbiE.
  Cobalt-precorrin 7 => Cobalt-precorrin 8. Cobalt-precorrin 7 + S-Adenosyl-L-methionine <=> Cobalt-precorrin 8 + S-Adenosyl-L-homocysteine (R07775, EC 2.1.1.289). Catalysed by precorrin-6B C5,15-methyltransferase / cobalt-precorrin-6B C5,C15-methyltransferase: cbiE.
  Cobyrinate => Cob(II)yrinate a,c diamide. Cobyrinate + 2 L-Glutamine + 2 ATP + 2 H2O <=> Cob(II)yrinate a,c diamide + 2 L-Glutamate + 2 ADP + 2 Orthophosphate (R05815, EC 6.3.5.11). Catalysed by cobyrinic acid a,c-diamide synthase: ACE1OC_30890.
  3-Ketoglutaryl-[acp] methyl ester => 3-Hydroxyglutaryl-[acp] methyl ester. 3-Ketoglutaryl-[acp] methyl ester + NADPH + H+ <=> 3-Hydroxyglutaryl-[acp] methyl ester + NADP+ (R10116, EC 1.1.1.100). Catalysed by 3-oxoacyl-[acyl-carrier protein] reductase: ACE1OC_08865.
  3-Hydroxyglutaryl-[acp] methyl ester => Enoylglutaryl-[acp] methyl ester. 3-Hydroxyglutaryl-[acp] methyl ester <=> Enoylglutaryl-[acp] methyl ester + H2O (R10117, EC 4.2.1.59). Catalysed by 3-hydroxyacyl-[acyl-carrier-protein] dehydratase: ACE1OC_42315.
  3-Ketopimeloyl-[acp] methyl ester => 3-Hydroxypimeloyl-[acp] methyl ester. 3-Ketopimeloyl-[acp] methyl ester + NADPH + H+ <=> 3-Hydroxypimeloyl-[acp] methyl ester + NADP+ (R10120, EC 1.1.1.100). Catalysed by 3-oxoacyl-[acyl-carrier protein] reductase: ACE1OC_08865.
  3-Hydroxypimeloyl-[acp] methyl ester => Enoylpimeloyl-[acp] methyl ester. 3-Hydroxypimeloyl-[acp] methyl ester <=> Enoylpimeloyl-[acp] methyl ester + H2O (R10121, EC 4.2.1.59). Catalysed by 3-hydroxyacyl-[acyl-carrier-protein] dehydratase: ACE1OC_42315.
  2,5-Diamino-6-(5-phospho-D-ribosylamino)pyrimidin-4(3H)-one => 5-Amino-6-(5'-phosphoribosylamino)uracil. 2,5-Diamino-6-(5-phospho-D-ribosylamino)pyrimidin-4(3H)-one + H2O <=> 5-Amino-6-(5'-phosphoribosylamino)uracil + Ammonia (R03459, EC 3.5.4.26). Catalysed by diaminohydroxyphosphoribosylaminopyrimidine deaminase / 5-amino-6-(5-phosphoribosylamino)uracil reductase: ribD (ACE1OC_33385).
  5-Amino-6-(5'-phosphoribosylamino)uracil => 5-Amino-6-(5'-phospho-D-ribitylamino)uracil. 5-Amino-6-(5'-phospho-D-ribitylamino)uracil + NADP+ <=> 5-Amino-6-(5'-phosphoribosylamino)uracil + NADPH + H+ (R03458, EC 1.1.1.193). Catalysed by diaminohydroxyphosphoribosylaminopyrimidine deaminase / 5-amino-6-(5-phosphoribosylamino)uracil reductase: ribD.
  5-Amino-6-(1-D-ribitylamino)uracil + L-3,4-Dihydroxybutan-2-one 4-phosphate => 6,7-Dimethyl-8-(D-ribityl)lumazine. 5-Amino-6-(1-D-ribitylamino)uracil + L-3,4-Dihydroxybutan-2-one 4-phosphate <=> 6,7-Dimethyl-8-(D-ribityl)lumazine + 2 H2O + Orthophosphate (R04457, EC 2.5.1.78). Catalysed by 6,7-dimethyl-8-ribityllumazine synthase: ribH (ACE1OC_33405).
  Aminoimidazole ribotide => 4-Amino-2-methyl-5-(phosphooxymethyl)pyrimidine. Aminoimidazole ribotide + S-Adenosyl-L-methionine <=> 4-Amino-2-methyl-5-(phosphooxymethyl)pyrimidine + 5'-Deoxyadenosine + L-Methionine + Formate + CO (R03472, EC 4.1.99.17). Catalysed by phosphomethylpyrimidine synthase: thiC (ACE1OC_20865).
  4-Amino-5-hydroxymethyl-2-methylpyrimidine diphosphate + 2-(2-Carboxy-4-methylthiazol-5-yl)ethyl phosphate => Thiamin monophosphate. 4-Amino-5-hydroxymethyl-2-methylpyrimidine diphosphate + 2-(2-Carboxy-4-methylthiazol-5-yl)ethyl phosphate <=> Thiamin monophosphate + Diphosphate + CO2 (R10712, EC 2.5.1.3). Catalysed by thiamine-phosphate pyrophosphorylase: thiE (ACE1OC_29455).
  4-Hydroxybenzoate + all-trans-Polyprenyl diphosphate => 4-Hydroxy-3-polyprenylbenzoate. all-trans-Polyprenyl diphosphate + 4-Hydroxybenzoate <=> 4-Hydroxy-3-polyprenylbenzoate + Diphosphate (R05000, EC 2.5.1.39). Catalysed by 4-hydroxybenzoate polyprenyltransferase: mqnP (ACE1OC_17630).
  2-Polyprenyl-6-hydroxyphenol => 2-Polyprenyl-6-methoxyphenol. 2-Polyprenyl-6-hydroxyphenol + S-Adenosyl-L-methionine <=> 2-Polyprenyl-6-methoxyphenol + S-Adenosyl-L-homocysteine (R08769, EC 2.1.1.222). Catalysed by 2-polyprenyl-6-hydroxyphenyl methylase / 3-demethylubiquinone-9 3-methyltransferase: ubiG (ACE1OC_07920).
  3-Demethylubiquinol => Ubiquinol. S-Adenosyl-L-methionine + 3-Demethylubiquinol <=> S-Adenosyl-L-homocysteine + Ubiquinol (R12657, EC 2.1.1.64). Catalysed by 2-polyprenyl-6-hydroxyphenyl methylase / 3-demethylubiquinone-9 3-methyltransferase: ubiG.
  Cob(II)yrinate a,c diamide => Adenosyl cobyrinate a,c diamide. 2 ATP + 2 Cob(II)yrinate a,c diamide + [Reduced NADPH---hemoprotein reductase] <=> 2 Triphosphate + 2 Adenosyl cobyrinate a,c diamide + [Oxidized NADPH---hemoprotein reductase] (R12184, EC 2.5.1.17). Catalysed by cob(I)alamin adenosyltransferase: cobO (ACE1OC_30895).
  Adenosyl cobyrinate a,c diamide => Adenosyl cobyrinate hexaamide. Adenosyl cobyrinate a,c diamide + 4 L-Glutamine + 4 ATP + 4 H2O <=> Adenosyl cobyrinate hexaamide + 4 L-Glutamate + 4 Orthophosphate + 4 ADP (R05225, EC 6.3.5.10). Catalysed by adenosylcobyric acid synthase: ACE1OC_30905.
  Dimethylbenzimidazole => N1-(5-Phospho-alpha-D-ribosyl)-5,6-dimethylbenzimidazole. Nicotinate D-ribonucleotide + Dimethylbenzimidazole <=> Nicotinate + N1-(5-Phospho-alpha-D-ribosyl)-5,6-dimethylbenzimidazole + H+ (R04148, EC 2.4.2.21). Catalysed by nicotinate-nucleotide--dimethylbenzimidazole phosphoribosyltransferase: cobT (ACE1OC_29125), cobT (ACE1OC_32545).
  Adenosine-GDP-cobinamide + alpha-Ribazole => Cobamide coenzyme. Cobamide coenzyme + GMP <=> Adenosine-GDP-cobinamide + alpha-Ribazole (R05223, EC 2.7.8.26). Catalysed by adenosylcobinamide-GDP ribazoletransferase: ACE1OC_29165.
  Coproporphyrinogen III => Coproporphyrin III. Coproporphyrinogen III + 3 Oxygen <=> Coproporphyrin III + 3 Hydrogen peroxide (R04178, EC 1.3.3.15). Catalysed by protoporphyrinogen/coproporphyrinogen III oxidase: hemG.
  3-Hydroxy-L-kynurenine => 3-Hydroxyanthranilate. 3-Hydroxy-L-kynurenine + H2O <=> 3-Hydroxyanthranilate + L-Alanine (R02668, EC 3.7.1.3). Catalysed by kynureninase: kynU (ACE1OC_19110).
  Glycine => Iminoglycine. Glycine + Oxygen <=> Iminoglycine + Hydrogen peroxide (R07463, EC 1.4.3.19). Catalysed by glycine oxidase: thiO (ACE1OC_29440).
  D-Mannose 1-phosphate => GDP-mannose. GTP + D-Mannose 1-phosphate <=> Diphosphate + GDP-mannose (R00885, EC 2.7.7.13). Catalysed by mannose-1-phosphate guanylyltransferase: ACE1OC_25095.
  7,8-Dihydroneopterin => 6-(Hydroxymethyl)-7,8-dihydropterin. 7,8-Dihydroneopterin <=> Glycolaldehyde + 6-(Hydroxymethyl)-7,8-dihydropterin (R03504, EC 4.1.2.25). Catalysed by 7,8-dihydroneopterin aldolase/epimerase/oxygenase: folB (ACE1OC_18255).
  6-(Hydroxymethyl)-7,8-dihydropterin => Dihydropteroate. 6-(Hydroxymethyl)-7,8-dihydropterin + 4-Aminobenzoate <=> Dihydropteroate + H2O (R03066, EC 2.5.1.15). Catalysed by dihydropteroate synthase: folP (ACE1OC_18245).
  6-Hydroxymethyl-7,8-dihydropterin diphosphate => Dihydropteroate. 6-Hydroxymethyl-7,8-dihydropterin diphosphate + 4-Aminobenzoate <=> Diphosphate + Dihydropteroate (R03067, EC 2.5.1.15). Catalysed by dihydropteroate synthase: folP.
  D-Glucose 1-phosphate => UDP-glucose. UTP + D-Glucose 1-phosphate <=> Diphosphate + UDP-glucose (R00289, EC 2.7.7.9). Catalysed by UTP--glucose-1-phosphate uridylyltransferase: galU (ACE1OC_24365).
  2-Oxo-3-hydroxy-4-phosphobutanoate <=> O-Phospho-4-hydroxy-L-threonine. O-Phospho-4-hydroxy-L-threonine + 2-Oxoglutarate <=> 2-Oxo-3-hydroxy-4-phosphobutanoate + L-Glutamate (R05085, EC 2.6.1.52). Catalysed by phosphoserine aminotransferase: serC (ACE1OC_23050).
  L-Glutamine => Carbamoyl phosphate. 2 ATP + L-Glutamine + HCO3- + H2O <=> 2 ADP + Orthophosphate + L-Glutamate + Carbamoyl phosphate (R00575, EC 6.3.5.5). Catalysed by carbamoyl-phosphate synthase large subunit: carB (ACE1OC_32960); carbamoyl-phosphate synthase small subunit: carA (ACE1OC_32955).
  Orotate + 5-Phospho-alpha-D-ribose 1-diphosphate => Orotidine 5'-phosphate. Orotidine 5'-phosphate + Diphosphate <=> Orotate + 5-Phospho-alpha-D-ribose 1-diphosphate (R01870, EC 2.4.2.10). Catalysed by orotate phosphoribosyltransferase: pyrE (ACE1OC_19130).
  Orotidine 5'-phosphate => UMP. Orotidine 5'-phosphate <=> UMP + CO2 (R00965, EC 4.1.1.23). Catalysed by orotidine-5'-phosphate decarboxylase: pyrF (ACE1OC_24325), pyrF (ACE1OC_32970).
  (2S)-Lactyl-2-diphospho-5'-guanosine + 7,8-Didemethyl-8-hydroxy-5-deazariboflavin => Coenzyme F420-0. 7,8-Didemethyl-8-hydroxy-5-deazariboflavin + (2S)-Lactyl-2-diphospho-5'-guanosine <=> Coenzyme F420-0 + GMP (R09398, EC 2.7.8.28). Catalysed by LPPG:FO 2-phospho-L-lactate transferase: cofD (ACE1OC_25160).
  3-Aminopropanal => beta-Alanine. 3-Aminopropanal + NAD+ + H2O <=> beta-Alanine + NADH + H+ (R00904, EC 1.2.1.3). Catalysed by aldehyde dehydrogenase (NAD+): ACE1OC_18340.
  8-Amino-7-(carboxyamino)nonanoate => Dethiobiotin. 8-Amino-7-(carboxyamino)nonanoate + ATP <=> Dethiobiotin + ADP + Orthophosphate (R12934, EC 6.3.3.3). Catalysed by dethiobiotin synthetase: bioD.
  Tetrahydrofolate => 5,10-Methylenetetrahydrofolate. 5,10-Methylenetetrahydrofolate + Glycine + H2O <=> Tetrahydrofolate + L-Serine (R00945, EC 2.1.2.1). Catalysed by glycine hydroxymethyltransferase: glyA (ACE1OC_12820), glyA (ACE1OC_13400), glyA (ACE1OC_16165).
  Fe-coproporphyrin III => Heme. Fe-coproporphyrin III + 2 S-Adenosyl-L-methionine <=> Heme + 2 CO2 + 2 5'-Deoxyadenosine + 2 L-Methionine (R12002, EC 1.3.98.6). Catalysed by AdoMet-dependent heme synthase: ACE1OC_14255.
  L-Glutamate => gamma-L-Glutamyl-L-cysteine. ATP + L-Glutamate + L-Cysteine <=> ADP + Orthophosphate + gamma-L-Glutamyl-L-cysteine (R00894, EC 6.3.2.2). Catalysed by glutamate---cysteine ligase: egtA (ACE1OC_05550).
  D-Ribose 5-phosphate + D-Glyceraldehyde 3-phosphate + L-Glutamine => Pyridoxal phosphate. D-Ribose 5-phosphate + D-Glyceraldehyde 3-phosphate + L-Glutamine <=> Pyridoxal phosphate + L-Glutamate + 3 H2O + Orthophosphate (R10089, EC 4.3.3.6). Catalysed by pyridoxal 5'-phosphate synthase pdxS subunit: pdxS (ACE1OC_32740); pyridoxal 5'-phosphate synthase pdxT subunit: pdxT (ACE1OC_32745).
  7,8-Dihydroneopterin 3'-triphosphate => 7,8-Dihydroneopterin. 7,8-Dihydroneopterin 3'-triphosphate + 3 H2O <=> 7,8-Dihydroneopterin + 3 Orthophosphate (R04620, EC 3.1.3.1). Catalysed by alkaline phosphatase D: ACE1OC_29680.
  Chorismate => 4-Amino-4-deoxychorismate. Chorismate + L-Glutamine <=> 4-Amino-4-deoxychorismate + L-Glutamate (R01716, EC 2.6.1.85). Catalysed by para-aminobenzoate synthetase: pabB (ACE1OC_42175).
  GTP => 7,8-Dihydroneopterin 3'-triphosphate. GTP + H2O <=> 7,8-Dihydroneopterin 3'-triphosphate + Formate (R00424, EC 3.5.4.16). Catalysed by GTP cyclohydrolase IA: folE (ACE1OC_18275).
  4-Methyl-5-(2-phosphooxyethyl)thiazole + 4-Amino-5-hydroxymethyl-2-methylpyrimidine diphosphate => Thiamin monophosphate. 4-Amino-5-hydroxymethyl-2-methylpyrimidine diphosphate + 4-Methyl-5-(2-phosphooxyethyl)thiazole <=> Diphosphate + Thiamin monophosphate (R03223, EC 2.5.1.3). Catalysed by thiamine-phosphate pyrophosphorylase: thiE.
  Enzyme N6-(dihydrolipoyl)lysine <=> Enzyme N6-(lipoyl)lysine. Enzyme N6-(dihydrolipoyl)lysine + NAD+ <=> Enzyme N6-(lipoyl)lysine + NADH + H+ (R07618, EC 1.8.1.4). Catalysed by dihydrolipoyl dehydrogenase: lpdA (ACE1OC_29075), lpdA (ACE1OC_37190).
  L-Methionine => S-Adenosyl-L-methionine. Orthophosphate + Diphosphate + S-Adenosyl-L-methionine <=> ATP + L-Methionine + H2O (R00177, EC 2.5.1.6). Catalysed by S-adenosylmethionine synthetase: metK (ACE1OC_33005), metK (ACE1OC_34825), metK (ACE1OC_42450).
  Cob(I)alamin => Cobamide coenzyme. ATP + Cob(I)alamin <=> Triphosphate + Cobamide coenzyme (R01492, EC 2.5.1.17). Catalysed by cob(I)alamin adenosyltransferase: cobO.

[Other genes on the map]
  folK (ACE1OC_18260): 2-amino-4-hydroxy-6-hydroxymethyldihydropteridine diphosphokinase [K00950; EC 2.7.6.3]

[Modules complete in this genome]
  Adenine ribonucleotide biosynthesis, IMP => ADP,ATP (M00049)
  Pantothenate biosynthesis, valine/L-aspartate => pantothenate (M00119)
  Coenzyme A biosynthesis, pantothenate => CoA (M00120)
  Heme biosynthesis, plants and bacteria, glutamate => heme (M00121)
  Cobalamin biosynthesis, cobyrinate a,c-diamide => cobalamin (M00122)
  Biotin biosynthesis, pimeloyl-ACP/CoA => biotin (M00123)
  Lipoic acid biosynthesis, plants and bacteria, octanoyl-ACP => dihydrolipoyl-E2/H (M00881)
  Pyridoxal phosphate biosynthesis, R5P + glyceraldehyde-3P + glutamine => pyridoxal-P (M00916)
